AGORA2 Bacillus cereus VD214: Squalene and cholesterol synthesis
Organism: Bacillus cereus VD214
3 reactions and 6 genes.

1. Diphosphomevalonate Decarboxylase, Cytosol (DPMVDc)
   (R)-5-Diphosphomevalonate + ATP -> ADP + CO2 + Isopentenyl diphosphate + phosphate  (cytosol)
   Genes: WP_000252625.1

2. Isopentenyl-Diphosphate D-Isomerase (IPDDI), EC 5.3.3.2
   Isopentenyl diphosphate <-> Dimethylallyl diphosphate  (cytosol)
   Genes: IKI_RS04935

3. (2E,6E)-farnesyl-diphosphate diphosphate-lyase(alpha-farnesene-forming) (FDPDPL)
   Farnesyl diphosphate <-> alpha-Farnesene + Diphosphate  (cytosol)
   Genes: IKI_RS05020 or WP_001269353.1 or WP_001269419.1 or IKI_RS11895

Genes: WP_000252625.1, IKI_RS05020, WP_001269353.1, WP_001269419.1, IKI_RS11895, IKI_RS04935